Biotin metabolism in Vibrio fluvialis
Subsystem of 676.375 (emmamglass/ProbioticsAndWomensHealth), a genome-scale metabolic model of Vibrio fluvialis. It holds 7 reactions and 13 genes.
The model file names no subsystems; reactions are grouped by the subsystem or pathway that their identifiers have in BiGG, VMH, KEGG or MetaCyc, so a group may be only a fragment of its pathway.
Gene identifiers with a prefix, such as ttk:TST_1266, appear to be sequence matches in KEGG and can belong to other species.

1. 6-Carboxyhexanoyl-Coa:L-Alanine C-Carboxyhexanoyltransferase (Decarboxylating) (rxn02297_c), EC 2.3.1.47
   Pimeloyl-CoA + L-Alanine + H+ <-> 8-Amino-7-oxononanoate + CoA + CO2  (cytosol)
   Genes: ttk:TST_1266 or vfl:AL536_11895

2. 7,8-diaminonanoate transaminase (rxn27779_c), EC 2.6.1.62
   S-Adenosyl-L-methionine + 8-Amino-7-oxononanoate <-> S-Adenosyl-4-methylthio-2-oxobutanoate + 7-8-Diaminononanoate  (cytosol)
   Genes: vfl:AL536_11885

3. 7,8-Diaminononanoate:carbon-dioxide cyclo-ligase (rxn27785_c), EC 6.3.3.3
   7-8-Diaminononanoate + ATP + CO2 -> Dethiobiotin + ADP + Phosphate + 3 H+  (cytosol)
   Genes: vfl:AL536_11905 or sgl:SG1466

4. S-Adenosyl-L-Methionine:Malonyl-Coa O-Methyltransferase (rxn16385_c), EC 2.1.1.197
   Malonyl-CoA + S-Adenosyl-L-methionine <-> Malonyl-CoA methyl ester + S-Adenosyl-homocysteine  (cytosol)
   Genes: vna:PN96_07900 or bthu:YBT1518_22770 or vfl:AL536_11900 or prq:CYG50_10115

5. Pimelyl-[Acyl-Carrier Protein] Methyl Ester Hydrolase (rxn16573_c), EC 3.1.1.85
   O-[S-(6-methoxycarbonylhexanoyl)pantetheine-4'-phosphoryl]-L-serine(1-) residue + H2O <-> 7-Hydroxy-7-oxoheptanoyl-[acyl-carrier protein] + Methanol  (cytosol)
   Genes: pca:Pcar_1664 or mad:HP15_3294 or vfl:AL536_21345

6. Biotin:CoA ligase (AMP-forming) (rxn00792_c), EC 6.2.1.11, 6.3.4.10, 6.3.4.11
   BIOT + ATP -> Biotinyl-5-AMP + PPi  (cytosol)
   Genes: vfl:AL536_19305

7. Biotinyl-5'-AMP:apo-[carboxylase] ligase (AMP-forming) (rxn06864_c), EC 6.3.4.10, 6.3.4.11, 6.3.4.15
   Apo-[carboxylase] + Biotinyl-5-AMP <-> Holo-[carboxylase] + AMP + 2 H+  (cytosol)
   Genes: vfl:AL536_19305

Genes: ttk:TST_1266, vfl:AL536_11895, vna:PN96_07900, bthu:YBT1518_22770, vfl:AL536_11900, prq:CYG50_10115, pca:Pcar_1664, mad:HP15_3294, vfl:AL536_21345, vfl:AL536_19305, vfl:AL536_11905, sgl:SG1466, vfl:AL536_11885